# Cyanoamino acid metabolism - Mesorhizobium sp. 8
KEGG pathway mesr00460
Organism: Mesorhizobium sp. 8 (Prokaryotes > Bacteria > Alphaproteobacteria > Mesorhizobium)
Projected from a reference pathway through KEGG orthologs, so not all of it need apply to this organism.
Only part of this genome's gene assignments is listed here.
Class: Metabolism > Metabolism of other amino acids

Reactions:
* 3-Cyano-L-alanine => gamma-Glutamyl-beta-cyanoalanine. 3-Cyano-L-alanine + L-Glutamate <=> gamma-Glutamyl-beta-cyanoalanine + H2O (R03970, EC 2.3.2.2). Catalysed by gamma-glutamyltranspeptidase / glutathione hydrolase: FGU64_10095, FGU64_15005, ggt (FGU64_18375).
* 3-Aminopropiononitrile => gamma-Glutamyl-beta-aminopropiononitrile. 3-Aminopropiononitrile + L-Glutamate <=> gamma-Glutamyl-beta-aminopropiononitrile + H2O (R03971, EC 2.3.2.2). Catalysed by gamma-glutamyltranspeptidase / glutathione hydrolase: FGU64_10095, FGU64_15005, ggt.
* Dhurrin => (S)-4-Hydroxymandelonitrile. Dhurrin + H2O <=> (S)-4-Hydroxymandelonitrile + beta-D-Glucose (R10035, EC 3.2.1.21). Catalysed by beta-glucosidase: FGU64_15730.
* Glycine <=> L-Serine. 5,10-Methylenetetrahydrofolate + Glycine + H2O <=> Tetrahydrofolate + L-Serine (R00945, EC 2.1.2.1). Catalysed by glycine hydroxymethyltransferase: FGU64_04935.
* Prunasin => Mandelonitrile. Prunasin + H2O <=> Mandelonitrile + D-Glucose (R02558, EC 3.2.1.21). Catalysed by beta-glucosidase: FGU64_15730.
* Amygdalin => Prunasin. Prunasin + D-Glucose <=> Amygdalin + H2O (R02985, EC 3.2.1.21). Catalysed by beta-glucosidase: FGU64_15730.
* Lotaustralin => (2R)-2-Hydroxy-2-methylbutanenitrile. Lotaustralin + H2O <=> (2R)-2-Hydroxy-2-methylbutanenitrile + beta-D-Glucose (R10039, EC 3.2.1.21). Catalysed by beta-glucosidase: FGU64_15730.
* Linamarin => Acetone cyanohydrin. Linamarin + H2O <=> Acetone cyanohydrin + beta-D-Glucose (R10040, EC 3.2.1.21). Catalysed by beta-glucosidase: FGU64_15730.
